AGORA2 Acinetobacter baumannii ABNIH15: Nucleotide salvage pathway
Organism: Acinetobacter baumannii ABNIH15
3 reactions and 2 genes.

1. Guanine Phosphoribosyltransferase (GUAPRT), EC 2.4.2.22, 2.4.2.7, 2.4.2.8
   Guanine + 5-Phospho-alpha-D-ribose 1-diphosphate => GMP + Diphosphate  (cytosol)
   Genes: ABNIH15_RS31810

2. Hypoxanthine Phosphoribosyltransferase (Hypoxanthine) (HXPRT), EC 2.4.2.8
   Hypoxanthine + 5-Phospho-alpha-D-ribose 1-diphosphate => IMP + Diphosphate  (cytosol)
   Genes: ABNIH15_RS31810

3. uracil phosphoribosyltransferase (UPPRT), EC 2.4.2.9
   5-Phospho-alpha-D-ribose 1-diphosphate + uracil => Diphosphate + UMP  (cytosol)
   Genes: unknown gene and ABNIH15_RS24840